Cardiolipin Biosynthesis CL(i-12:0/14:0/i-15:0/i-18:0) (SMP0231164)

Organism: Homo sapiens
Category: Metabolite Pathway / Metabolic

Summary
Cardiolipin (CL) is an important component of the inner mitochondrial membrane where it constitutes about 20% of the total lipid composition. It is essential for the optimal function of numerous enzymes that are involved in mitochondrial energy metabolism (Wikipedia). Cardiolipin biosynthesis occurs mainly in the mitochondria, but there also exists an alternative synthesis route for CDP-diacylglycerol that takes place in the endoplasmic reticulum. This second route may supplement this pathway. All membrane-localized enzymes are coloured dark green in the image. First, dihydroxyacetone phosphate (or glycerone phosphate) from glycolysis is used by the cytosolic enzyme glycerol-3-phosphate dehydrogenase [NAD(+)] to synthesize sn-glycerol 3-phosphate. Second, the mitochondrial outer membrane enzyme glycerol-3-phosphate acyltransferase esterifies an acyl-group to the sn-1 position of sn-glycerol 3-phosphate to form 1-acyl-sn-glycerol 3-phosphate (lysophosphatidic acid or LPA). Third, the enzyme 1-acyl-sn-glycerol-3-phosphate acyltransferase converts LPA into phosphatidic acid (PA or 1,2-diacyl-sn-glycerol 3-phosphate) by esterifying an acyl-group to the sn-2 position of the glycerol backbone. PA is then transferred to the inner mitochondrial membrane to continue cardiolipin synthesis. Fourth, magnesium-dependent phosphatidate cytidylyltransferase catalyzes the conversion of PA into CDP-diacylglycerol. Fifth, CDP-diacylglycerol--glycerol-3-phosphate 3-phosphatidyltransferase synthesizes phosphatidylglycerophosphate (PGP). Sixth, phosphatidylglycerophosphatase and protein-tyrosine phosphatase dephosphorylates PGP to form phosphatidylglycerol (PG). Last, cardiolipin synthase catalyzes the synthesis of cardiolipin by transferring a phosphatidyl group from a second CDP-diacylglycerol to PG. It requires a divalent metal cation cofactor.

References
PMID 16678169, PMID 21173190, PMID 22409430, PMID 16460752, PMID 24549054, PMID 7772607, PMID 14702039, PMID 17974005